Purine catabolism in Fusobacterium nucleatum subsp vincentii 3 1 27
Subsystem of AGORA2 Fusobacterium nucleatum subsp vincentii 3 1 27, a genome-scale metabolic model of Fusobacterium nucleatum subsp vincentii 3 1 27, version 2.01. It holds 7 reactions and 3 genes.

- 5-amino-1-(5-phospho-D-ribosyl)imidazole-4-carboxylate + H+ => 5-amino-1-(5-phospho-D-ribosyl)imidazole + CO2 in the cytosol. 5aizc decarboxylase (EC 4.1.1.21), encoded by 469602.3.peg.955.
- 2-deoxyadenosine + phosphate <=> 2-Deoxy-D-ribose 1-phosphate + Adenine in the cytosol. Purine-Nucleoside Phosphorylase (Deoxyadenosine) (EC 2.4.2.1), encoded by 469602.3.peg.1504.
- Deoxyguanosine + phosphate <=> 2-Deoxy-D-ribose 1-phosphate + Guanine in the cytosol. Purine-Nucleoside Phosphorylase (Deoxyguanosine) (EC 2.4.2.1, 2.4.2.4), encoded by 469602.3.peg.1504.
- Deoxyinosine + phosphate <=> 2-Deoxy-D-ribose 1-phosphate + Hypoxanthine in the cytosol. Purine-Nucleoside Phosphorylase (Deoxyinosine) (EC 2.4.2.1, 2.4.2.4), encoded by 469602.3.peg.1504.
- Inosine + phosphate <=> Hypoxanthine + alpha-D-Ribose 1-phosphate in the cytosol. Purine-Nucleoside Phosphorylase (Inosine) (EC 2.4.2.1, 2.4.2.15), encoded by 469602.3.peg.1504.
- Guanosine + phosphate <=> Guanine + alpha-D-Ribose 1-phosphate in the cytosol. Purine-Nucleoside Phosphorylase (Guanosine) (EC 2.4.2.1, 2.4.2.15), encoded by 469602.3.peg.1504.
- Diphosphate + Xanthosine 5-phosphate <=> 5-Phospho-alpha-D-ribose 1-diphosphate + Xanthine in the cytosol. Xanthine phosphoribosyltransferase, reversible (EC 2.4.2.22, 2.4.2.8), encoded by 469602.3.peg.1825.